Fatty acid biosynthesis in Streptococcus dysgalactiae subsp. equisimilis
Subsystem of 119602.564 (emmamglass/Bacterial_Pathogens_GENRE_Database), a genome-scale metabolic model of Streptococcus dysgalactiae subsp. equisimilis. It holds 40 reactions and 15 genes.
The model file names no subsystems; reactions are grouped by the subsystem or pathway that their identifiers have in BiGG, VMH, KEGG or MetaCyc, so a group may be only a fragment of its pathway.
The model names genes by KEGG entries, such as vim:GWK91_03040. These are probably homologs, not this organism's own genes.

1. Acyl-Coenzyme A Ligase (rxn37337_c), EC 6.2.1.3
   Palmitate + ATP + CoA → Palmitoyl-CoA + PPi + AMP + H+  (cytosol)
   Genes: vim:GWK91_03040 or sda:GGS_0537

2. (3R)-3-Hydroxypalmitoyl-[acyl-carrier-protein]:NADP+ oxidoreductase (rxn31257_c), EC 1.1.1.100, 2.3.1.85, 2.3.1.86
   R-3-hydroxypalmitoyl-acyl-carrierprotein- + NADP + 2 H+ ⇌ 3-oxohexadecanoyl-acp + NADPH  (cytosol)
   Genes: sdg:SDE12394_08985 or sds:SDEG_0480

3. 3-oxoacyl-[acyl-carrier-protein] synthase (rxn31276_c), EC 2.3.1.179, 2.3.1.180, 2.3.1.41
   Myristoyl-ACP + Malonyl-acyl-carrierprotein- ⇌ CO2 + 3-oxohexadecanoyl-acp + ACP  (cytosol)
   Genes: sdg:SDE12394_08980

4. FabD (rxn30156_c), EC 2.3.1.39, 2.3.1.85, 2.3.1.86
   Malonyl-CoA + ACP + H+ ⇌ Malonyl-acyl-carrierprotein- + CoA  (cytosol)
   Genes: sdg:SDE12394_08990

5. 3-oxo-hexanoyl-[acyl-carrier protein] synthase (rxn38482_c), EC 2.3.1.179, 2.3.1.180, 2.3.1.41
   Butyryl-ACP + Malonyl-acyl-carrierprotein- ⇌ CO2 + 3-Oxohexanoyl-[acp] + ACP  (cytosol)
   Genes: sdg:SDE12394_08980

6. 3-Hydroxyhexanoyl-[Acyl-Carrier Protein] Reductase (rxn38484_c), EC 1.1.1.100, 2.3.1.85, 2.3.1.86
   D-3-Hydroxyhexanoyl-[acp] + NADP ⇌ 3-Oxohexanoyl-[acp] + NADPH  (cytosol)
   Genes: sdg:SDE12394_08985 or sds:SDEG_0480

7. Fatty-Acyl-Acp Hydrolase (N-C8:0) (rxn34727_c), EC 3.1.2.-, 3.1.2.14
   H2O + Octanoyl-ACP ⇌ octanoate + H+ + ACP  (cytosol)
   Genes: sda:GGS_1119

8. Fatty-Acyl-Acp Hydrolase (N-C10:0) (rxn34719_c), EC 3.1.2.-, 3.1.2.14
   H2O + Decanoyl-ACP ⇌ Decanoate + H+ + ACP  (cytosol)
   Genes: sda:GGS_1119

9. 3.1.2.21-RXN (rxn37968_c), EC 3.1.2.14
   H2O + Dodecanoyl-ACP ⇌ ddca + H+ + ACP  (cytosol)
   Genes: sda:GGS_1119

10. 3-oxo-decanoyl-[acyl-carrier protein] synthase (rxn38486_c), EC 2.3.1.179, 2.3.1.180, 2.3.1.41
   Octanoyl-ACP + Malonyl-acyl-carrierprotein- ⇌ CO2 + 3-oxodecanoyl-acp + ACP  (cytosol)
   Genes: sdg:SDE12394_08980

11. (3R)-3-Hydroxydecanoyl-[acyl-carrier-protein]:NADP+ oxidoreductase (rxn31255_c), EC 1.1.1.100, 2.3.1.85, 2.3.1.86
   (R)-3-Hydroxydecanoyl-[acyl-carrier protein] + NADP ⇌ 3-oxodecanoyl-acp + NADPH + H+  (cytosol)
   Genes: sdg:SDE12394_08985 or sds:SDEG_0480

12. Beta-Ketoacyl-Acp Synthetase (rxn38490_c), EC 2.3.1.179, 2.3.1.180, 2.3.1.41
   Dodecanoyl-ACP + Malonyl-acyl-carrierprotein- ⇌ CO2 + 3-oxotetradecanoyl-acp + ACP  (cytosol)
   Genes: sdg:SDE12394_08980

13. 3-Oxo-Meristoyl-[Acyl-Carrier Protein] Reductase (rxn38492_c), EC 1.1.1.100, 2.3.1.85, 2.3.1.86
   HMA + NADP ⇌ 3-oxotetradecanoyl-acp + NADPH  (cytosol)
   Genes: sdg:SDE12394_08985 or sds:SDEG_0480

14. 3-oxo-octanoyl-[acyl-carrier protein] synthase (rxn38485_c), EC 2.3.1.179, 2.3.1.180, 2.3.1.41
   H+ + Hexanoyl-ACP + Malonyl-acyl-carrierprotein- ⇌ CO2 + 3-oxooctanoyl-acp + ACP  (cytosol)
   Genes: sdg:SDE12394_08980

15. (3R)-3-Hydroxyoctanoyl-[acyl-carrier-protein]:NADP+ oxidoreductase (rxn31256_c), EC 1.1.1.100, 2.3.1.85, 2.3.1.86
   (R)-3-Hydroxyoctanoyl-[acyl-carrier protein] + NADP ⇌ 3-oxooctanoyl-acp + NADPH + H+  (cytosol)
   Genes: sdg:SDE12394_08985 or sds:SDEG_0480

16. Acetoacetyl-[Acyl-Carrier Protein] Synthase (rxn37965_c), EC 2.3.1.179, 2.3.1.180, 2.3.1.41
   Acetyl-ACP + Malonyl-acyl-carrierprotein- ⇌ CO2 + Acetoacetyl-ACP + ACP  (cytosol)
   Genes: sdg:SDE12394_08980

17. (3R)-3-Hydroxybutanoyl-[acyl-carrier protein]:NADP+ oxidoreductase (rxn31254_c), EC 1.1.1.100, 2.3.1.85, 2.3.1.86
   (R)-3-Hydroxybutanoyl-[acyl-carrier protein] + NADP ⇌ Acetoacetyl-ACP + NADPH  (cytosol)
   Genes: sdg:SDE12394_08985 or sds:SDEG_0480

18. 3-oxo-dodecanoyl-[acyl-carrier protein] synthase (rxn38487_c), EC 2.3.1.179, 2.3.1.180, 2.3.1.41
   Decanoyl-ACP + Malonyl-acyl-carrierprotein- ⇌ CO2 + 3-oxododecanoyl-acp + ACP  (cytosol)
   Genes: sdg:SDE12394_08980

19. 3-Oxo-Dodecanoyl-[Acyl-Carrier Protein] Reductase (rxn38489_c), EC 1.1.1.100, 2.3.1.85, 2.3.1.86
   D-3-Hydroxydodecanoyl-[acp] + NADP ⇌ 3-oxododecanoyl-acp + NADPH  (cytosol)
   Genes: sdg:SDE12394_08985 or sds:SDEG_0480

20. 3-Oxoacyl-[Acyl-Carrier-Protein] Synthase Homolog (rxn30096_c), EC 2.3.1.-, 2.3.1.179, 2.3.1.41
   H+ + hexadecanoyl-acp + Malonyl-acyl-carrierprotein- ⇌ CO2 + ACP + 3-Oxostearoyl-[acp]  (cytosol)
   Genes: sdg:SDE12394_08980

21. rxn11700 (rxn11700_c), EC 3.1.2.14
   H2O + Stearoyl-[acyl-carrier protein] ⇌ H+ + ocdca + ACP  (cytosol)

22. 3-oxoacyl-[acyl-carrier-protein] reductase (rxn30175_c), EC 1.1.1.100
   3-Oxostearoyl-[acp] + NADPH + H+ ⇌ 3-Hydroxystearoyl-[acp] + NADP  (cytosol)
   Genes: sdg:SDE12394_08985 or sds:SDEG_0480

23. 3-Hydroxyacyl-Thioester Dehydratase (rxn30140_c), EC 4.2.1.-
   3-Hydroxystearoyl-[acp] ⇌ H2O + (2E)-Octadecenoyl-[acp]  (cytosol)
   Genes: sds:SDEG_1815

24. Trans-Octadec-2-Enoyl-[Acyl-Carrier-Protein] Reductase (rxn25720_c), EC 1.3.1.-, 1.3.1.9
   Stearoyl-[acyl-carrier protein] + NAD ⇌ (2E)-Octadecenoyl-[acp] + NADH + H+  (cytosol)
   Genes: sda:GGS_1463 or sds:SDEG_1820

25. ACCOACr (rxn38011_c), EC 6.4.1.2
   H2CO3 + ATP + Acetyl-CoA → ADP + Phosphate + H+ + Malonyl-CoA  (cytosol)
   Genes: sds:SDEG_1813 or sdg:SDE12394_08955 or sdg:SDE12394_08975 or sdg:SDE12394_08965

26. 2enoyl-acp reductase (c4:0) (rxn31253_c), EC 1.3.1.9, 2.3.1.86
   Butyryl-ACP + NAD ⇌ But-2-enoyl-[acyl-carrier protein] + NADH + 2 H+  (cytosol)
   Genes: sda:GGS_1463 or sds:SDEG_1820

27. Crotonoyl-[Acyl-Carrier-Protein] Hydratase (rxn31321_c), EC 4.2.1.58
   (R)-3-Hydroxybutanoyl-[acyl-carrier protein] ⇌ H2O + But-2-enoyl-[acyl-carrier protein]  (cytosol)
   Genes: sds:SDEG_1815

28. C-acyltransferase(decarboxylating, oxoacyl- and enoyl-reducing) (rxn31275_c), EC 1.3.1.9, 2.3.1.86
   Myristoyl-ACP + NAD ⇌ (2E)-Tetradecenoyl-[acp] + NADH + 2 H+  (cytosol)
   Genes: sda:GGS_1463 or sds:SDEG_1820

29. Fatty-Acid Synthase (rxn31326_c), EC 2.3.1.85, 2.3.1.86, 4.2.1.59
   HMA ⇌ H2O + (2E)-Tetradecenoyl-[acp]  (cytosol)
   Genes: sds:SDEG_1815

30. Trans Dodec-2-Enoyl-[Acp] Reductase (rxn25749_c), EC 1.3.1.9, 2.3.1.86
   Dodecanoyl-ACP + NAD ⇌ (2E)-Dodecenoyl-[acp] + NADH + 2 H+  (cytosol)
   Genes: sda:GGS_1463 or sds:SDEG_1820

31. Fatty-Acid Synthase (rxn31325_c), EC 2.3.1.85, 2.3.1.86, 4.2.1.58
   D-3-Hydroxydodecanoyl-[acp] ⇌ H2O + (2E)-Dodecenoyl-[acp]  (cytosol)
   Genes: sds:SDEG_1815

32. 2enoyl-acp reductase (c16:0) (rxn31277_c), EC 1.3.1.9, 2.3.1.86
   hexadecanoyl-acp + NAD ⇌ (2E)-Hexadecenoyl-[acp] + NADH + H+  (cytosol)
   Genes: sda:GGS_1463 or sds:SDEG_1820

33. Fatty-Acid Synthase (rxn31327_c), EC 2.3.1.85, 2.3.1.86, 4.2.1.61
   2 H+ + R-3-hydroxypalmitoyl-acyl-carrierprotein- ⇌ H2O + (2E)-Hexadecenoyl-[acp]  (cytosol)
   Genes: sds:SDEG_1815

34. Trans Oct-2-Enoyl-[Acp] Reductase (rxn25746_c), EC 1.3.1.9, 2.3.1.86
   Octanoyl-ACP + NAD ⇌ (2E)-Octenoyl-[acp] + NADH + H+  (cytosol)
   Genes: sda:GGS_1463 or sds:SDEG_1820

35. Fatty-Acid Synthase (rxn31323_c), EC 2.3.1.85, 2.3.1.86, 4.2.1.58
   (R)-3-Hydroxyoctanoyl-[acyl-carrier protein] ⇌ H2O + (2E)-Octenoyl-[acp]  (cytosol)
   Genes: sds:SDEG_1815

36. 2enoyl-acp reductase (c10:0) (rxn31272_c), EC 1.3.1.9, 2.3.1.86
   Decanoyl-ACP + NAD ⇌ (2E)-Decenoyl-[acp] + NADH + 2 H+  (cytosol)
   Genes: sda:GGS_1463 or sds:SDEG_1820

37. decenoyl-[acyl-carrier-protein] delta2-trans-delta3-cis-isomerase (rxn07455_c), EC 5.3.3.14
   (2E)-Decenoyl-[acp] ⇌ cis-3-Decenoyl-[acyl-carrier protein]  (cytosol)
   Genes: sds:SDEG_1824

38. Fatty-Acid Synthase (rxn31324_c), EC 2.3.1.85, 2.3.1.86, 4.2.1.58
   (R)-3-Hydroxydecanoyl-[acyl-carrier protein] ⇌ H2O + H+ + (2E)-Decenoyl-[acp]  (cytosol)
   Genes: sds:SDEG_1815

39. Trans Hex-2-Enoyl-[Acp]-Reductase (rxn25745_c), EC 1.3.1.9, 2.3.1.86
   Hexanoyl-ACP + NAD ⇌ (2E)-Hexenoyl-[acp] + NADH + H+  (cytosol)
   Genes: sda:GGS_1463 or sds:SDEG_1820

40. Fatty-Acid Synthase (rxn31322_c), EC 2.3.1.85, 2.3.1.86, 4.2.1.58
   D-3-Hydroxyhexanoyl-[acp] ⇌ H2O + (2E)-Hexenoyl-[acp]  (cytosol)
   Genes: sds:SDEG_1815

Genes: sdg:SDE12394_08990, vim:GWK91_03040, sda:GGS_0537, sdg:SDE12394_08985, sds:SDEG_0480, sds:SDEG_1813, sdg:SDE12394_08955, sdg:SDE12394_08975, sdg:SDE12394_08965, sda:GGS_1463, sds:SDEG_1820, sda:GGS_1119, sds:SDEG_1824, sds:SDEG_1815, sdg:SDE12394_08980